Biotin metabolism in Homo sapiens
Subsystem of blankName (saracardoso/Metabolic_Models), a genome-scale metabolic model of Homo sapiens. It holds 14 reactions and 4 genes.

- biocytin + H2O → biotin + lysine in the nucleus. MAR07662 (EC 3.5.1.12), encoded by BTD. KEGG R01077; MetaNetX MNXR106815, MNXR96331.
- biocytin + H2O → biotin + lysine in the extracellular. MAR07663 (EC 3.5.1.12), encoded by BTD. KEGG R01077; MetaNetX MNXR106815, MNXR96331.
- biocytin + H2O → biotin + lysine in the cytosol. MAR07661 (EC 3.5.1.12), encoded by BTD. KEGG R01077; MetaNetX MNXR106815, MNXR96331.
- ATP + biotin + H+ → biotinyl-5-AMP + PPi in the cytosol. MAR07668 (EC 6.3.4.9, 6.3.4.10, 6.3.4.11, 6.3.4.15), encoded by HLCS. KEGG R01074; MetaNetX MNXR96208.
- apoC-lys + biotinyl-5-AMP → AMP + apoC-lys_btn + H+ in the cytosol. MAR07670 (EC 6.3.4.9, 6.3.4.10, 6.3.4.11, 6.3.4.15), encoded by HLCS. KEGG R05145; MetaNetX MNXR109352, MNXR96332.
- apoC-lys_btn + H2O → MAM00185c + biocytin in the cytosol. MAR07671 (EC 3.4.-.-), no gene assigned. KEGG R04869; MetaNetX MNXR109178.
- MAM00185c + lysine → apoC-lys + H+ + H2O in the cytosol. MAR07669, no gene assigned. MetaNetX MNXR95887.
- apoC-lys_btn + ATP + HCO3- → ADP + carboxybiotin-carboxyl-carrier + H+ + Pi in the cytosol. MAR07672 (EC 6.3.4.14), encoded by ACACB or ACACA. KEGG R04385; MetaNetX MNXR96330. Closed in the default model.
- acetyl-CoA + carboxybiotin-carboxyl-carrier → apoC-lys_btn + malonyl-CoA in the cytosol. MAR07673 (EC 6.4.1.2), encoded by ACACB or ACACA. KEGG R04386; MetaNetX MNXR95220. Closed in the default model.
- lysine + MAM00185m → H+ + H2O + apoC-lys in the mitochondria. Apocarboxylase Formation, Mitochondrial, no gene assigned. MetaNetX MNXR95887.
- apoC-lys + biotinyl-5-AMP → AMP + H+ + apoC-lys_btn in the mitochondria. Holocarboxylase Synthestase (Biotin Protein Ligase), Mitochondrial (EC 3.5.1.12), encoded by HLCS. MetaNetX MNXR96332.
- H2O + apoC-lys_btn → MAM00185m + biocytin in the mitochondria. Proteolysis of ApoC-Lys-Biotin, Mitochondrial, no gene assigned. MetaNetX MNXR95888.
- H2O + biocytin → lysine + biotin in the mitochondria. Biotinidase (Biotin), Mitochondrial (EC 3.5.1.12), encoded by BTD. PMID 12459313, 15059618. MetaNetX MNXR96331.
- ATP + H+ + biotin → PPi + biotinyl-5-AMP in the mitochondria. Biotin-[Acetyl Coenzyme A-Carboxylase] Ligase, Mitochondrial (EC 6.3.4.15), encoded by HLCS. PMID 12459313, 7842009. MetaNetX MNXR96208.

Genes: BTD, HLCS, ACACB, ACACA